One subsystem of EMBL GEMs Ruminococcus torques ATCC 27756, a genome-scale metabolic model of Ruminococcus torques ATCC 27756: 5 reactions and 4 genes.
The model file names no subsystems; reactions are grouped by the subsystem or pathway that their identifiers have in BiGG, VMH, KEGG or MetaCyc, so a group may be only a fragment of its pathway.

1. Dihydroxy acid dehydratase  2 3 dihydroxy 3 methylpentanoate
   (R)-2,3-Dihydroxy-3-methylpentanoate => H2O + R 2 Oxo 3 methylpentanoate  (cytosol)
   Genes: WP_004846218.1

2. Isoleucine dehydrogenase, EC 1.4.1.20, 1.4.1.9
   H2O + L-Isoleucine + NAD+ <=> H+ + NADH + Ammonium + R 2 Oxo 3 methylpentanoate  (cytosol)

3. Imidazole glycerol 3 phosphate synthase, EC 2.4.2.-, 4.1.3.-, 4.3.2.
   L-Glutamine + 5-[(5-phospho-1-deoxyribulos-1-ylamino)methylideneamino]-1-(5-phosphoribosyl)imidazole-4-carboxamide => 5-Amino-1-(5-Phospho-D-ribosyl)imidazole-4-carboxamide + D-erythro-1-(Imidazol-4-yl)glycerol 3-phosphate + L-Glutamate + 2 H+  (cytosol)
   Genes: WP_004846935.1

4. Histidinol phosphate transaminase, EC 2.6.1.9
   L-Glutamate + 3-(Imidazol-4-yl)-2-oxopropyl phosphate => 2-Oxoglutarate + H+ + L-Histidinol phosphate  (cytosol)
   Genes: WP_004846936.1

5. Phosphoribosyl AMP cyclohydrolase, EC 3.5.4.19
   H+ + H2O + 1-(5-Phosphoribosyl)-AMP => 1-(5-Phosphoribosyl)-5-[(5-phosphoribosylamino)methylideneamino]imidazole-4-carboxamide  (cytosol)
   Genes: WP_004845096.1

Genes: WP_004846218.1, WP_004846936.1, WP_004846935.1, WP_004845096.1

Subsystem: Amino acids and related molecules